(4Z,7Z,10Z,13Z,16Z)-docosapentaenoate biosynthesis (6-desaturase) in an organism or community that the file does not name
Subsystem of filtered-Reactions.tbl (DriesClose/Validation-PaRMMoSaHN), a genome-scale metabolic model of an organism or community that the file does not name. It holds 19 reactions and 2 genes.

reaction | equation | compartment | EC | gene rule | PMID
rxn00598_c0: Succinyl-CoA:acetyl-CoA C-acyltransferase | CoA + 3-Oxoadipyl-CoA -> Acetyl-CoA + Succinyl-CoA | cytosol | 2.3.1.9, 2.3.1.16 | KDHFCO_04870 or KDHFCO_10185 | -
rxn00676_c0: acetyl-CoA:propanoyl-CoA 2-C-acetyltransferase | Acetyl-CoA + Propionyl-CoA <-> CoA + 2-Methylacetoacetyl-CoA | cytosol | 2.3.1.9, 2.3.1.16 | KDHFCO_04870 or KDHFCO_10185 | -
rxn00874_c0: butanoyl-CoA:acetyl-CoA C-butanoyltransferase | Acetyl-CoA + Butyryl-CoA <-> CoA + 3-Oxohexanoyl-CoA | cytosol | 2.3.1.9, 2.3.1.16 | KDHFCO_04870 or KDHFCO_10185 | -
rxn02680_c0: Octanoyl-CoA:acetyl-CoA C-acyltransferase | Acetyl-CoA + Octanoyl-CoA <-> CoA + 3-Oxodecanoyl-CoA | cytosol | 2.3.1.9, 2.3.1.16 | KDHFCO_04870 or KDHFCO_10185 | -
rxn02804_c0: myristoyl-CoA:acetylCoA C-myristoyltransferase | Acetyl-CoA + Myristoyl-CoA <-> CoA + 3-Oxopalmitoyl-CoA | cytosol | 2.3.1.9, 2.3.1.16 | KDHFCO_04870 or KDHFCO_10185 | -
rxn03243_c0: Decanoyl-CoA:acetyl-CoA C-acyltransferase | Acetyl-CoA + Decanoyl-CoA <-> CoA + 3-Oxododecanoyl-CoA | cytosol | 2.3.1.9, 2.3.1.16 | KDHFCO_04870 or KDHFCO_10185 | -
rxn03248_c0: Hexanoyl-CoA:acetyl-CoA C-acyltransferase | Acetyl-CoA + Hexanoyl-CoA <-> CoA + 3-Oxooctanoyl-CoA | cytosol | 2.3.1.9, 2.3.1.16 | KDHFCO_04870 or KDHFCO_10185 | -
rxn03796_c0: rxn03796 | CoA + Benzoyl acetyl-CoA <-> H+ + Acetyl-CoA + Benzoyl-CoA | cytosol | 2.3.1.9, 2.3.1.16 | KDHFCO_04870 or KDHFCO_10185 | -
rxn05831_c0: Acyl-CoA:acetyl-CoA C-acyltransferase | Acetyl-CoA + Acyl-CoA <-> CoA + 3-Oxoacyl-CoA | cytosol | 2.3.1.9, 2.3.1.16 | KDHFCO_04870 or KDHFCO_10185 | -
rxn06510_c0: Lauroyl-CoA:acetyl-CoA C-acyltransferase | Acetyl-CoA + Lauroyl-CoA <-> CoA + 3-Oxotetradecanoyl-CoA | cytosol | 2.3.1.9, 2.3.1.16 | KDHFCO_04870 or KDHFCO_10185 | -
rxn07681_c0: rxn07681 | Acetyl-CoA + OPC6-CoA <-> CoA + 3-Oxo-OPC8-CoA | cytosol | 2.3.1.9, 2.3.1.16 | KDHFCO_04870 or KDHFCO_10185 | -
rxn07685_c0: rxn07685 | Acetyl-CoA + OPC4-CoA <-> CoA + 3-Oxo-OPC6-CoA | cytosol | 2.3.1.9, 2.3.1.16 | KDHFCO_04870 or KDHFCO_10185 | -
rxn07689_c0: rxn07689 | Acetyl-CoA + (+)-7-Isojasmonic acid CoA <-> CoA + 3-Oxo-OPC4-CoA | cytosol | 2.3.1.9, 2.3.1.16 | KDHFCO_04870 or KDHFCO_10185 | -
rxn07727_c0: rxn07727 | Acetyl-CoA + (4Z,7Z,10Z,13Z,16Z,19Z)-Docosahexaenoyl-CoA <-> CoA + (6Z,9Z,12Z,15Z,18Z,21Z)-3-Oxotetracosahexa-6,9,12,15,18,21-enoyl-CoA | cytosol | 2.3.1.9, 2.3.1.16 | KDHFCO_04870 or KDHFCO_10185 | -
rxn07743_c0: rxn07743 | Acetyl-CoA + (4Z,7Z,10Z,13Z,16Z)-Docosapentaenoyl-CoA <-> CoA + (6Z,9Z,12Z,15Z,18Z)-3-Oxotetracosapenta-6,9,12,15,18-enoyl-CoA | cytosol | 2.3.1.9, 2.3.1.16 | KDHFCO_04870 or KDHFCO_10185 | -
rxn07880_c0: 7-methyl-3-oxo-6-octenoyl-CoA:acetyl-CoA C-acyltransferase | CoA + 7-Methyl-3-oxo-6-octenoyl-CoA <-> Acetyl-CoA + 5-Methylhex-4-enoyl-CoA | cytosol | 2.3.1.9, 2.3.1.16 | KDHFCO_04870 or KDHFCO_10185 | -
rxn07884_c0: 3-methylcrotonyl-CoA:acetyl-CoA C-acyltransferase | CoA + 5-Methyl-3-oxo-4-hexenoyl-CoA <-> H+ + Acetyl-CoA + Dimethylacryloyl-CoA | cytosol | 2.3.1.9, 2.3.1.16 | KDHFCO_04870 or KDHFCO_10185 | -
rxn03288_c0: acetyl-CoA C-acyltransferase, putative / 3-ketoacyl-CoA thiolase, putative | CoA + 3alpha,7alpha-Dihydroxy-5beta-24-oxocholestanoyl-CoA -> Propionyl-CoA + Chenodeoxyglycocholoyl-CoA | cytosol | 2.3.1.9, 2.3.1.16 | KDHFCO_04870 or KDHFCO_10185 | -
rxn08767_c0: 3-ketoacyl-CoA thiolase | CoA + 3-Oxostearoyl-CoA -> H+ + Acetyl-CoA + Palmitoyl-CoA | cytosol | 2.3.1.9, 2.3.1.16 | KDHFCO_04870 or KDHFCO_10185 | -

Genes: KDHFCO_04870, KDHFCO_10185